kaleta_new (LewisLabUCSD/celegans_reconciliation): phenylalanine degradation, tyrosinen metabolism
Organism: Caenorhabditis elegans
4 reactions and 3 genes.

- Homogentisate + O2 -> 4-Maleylacetoacetate + H+ in the cytosol. Homogentisate 1,2-dioxygenase (EC 1.13.11.5), encoded by hgo-1 [WBGene00001843]. Synonyms: Homogentisic acid oxidase, Homogentisate oxygenase, Homogentisicase
proteins: W06D4.1
citations:
- 4-Maleylacetoacetate <-> 4-Fumarylacetoacetate in the cytosol. Maleylacetoacetate isomerase (EC 5.2.1.2), encoded by gst-42 [WBGene00001790]. Synonyms: Maleylacetone isomerase
proteins: D1053.1
citations:
- 4-Fumarylacetoacetate + H2O <-> Acetoacetate + H+ + Fumarate in the cytosol. Fumarylacetoacetase (EC 3.7.1.2), encoded by fah-1 [WBGene00019620]. Synonyms: Fumarylacetoacetate hydrolase, beta-diketonase
proteins: K10C2.4
citations:
- Homogentisate + O2 -> 4-Maleylacetoacetate + H+ in the nucleus. Homogentisate 1,2-dioxygenase (EC 1.13.11.5), encoded by hgo-1 [WBGene00001843]. Synonyms: Homogentisic acid oxidase, Homogentisate oxygenase, Homogentisicase
proteins: W06D4.1
citations: